SRR22360838_bin.1 (ParkinsonLab/Chicken_microbiome): phenylethylamine degradation I
Organism: an organism or community that the file does not name
18 reactions and 2 genes.

1. Tryptamine:oxygen oxidoreductase(deaminating)(flavin-containing), EC 1.4.3.21, 1.4.3.4, 1.4.3.9
   H2O + O2 + Tryptamine → H2O2 + NH3 + Indoleacetaldehyde  (cytosol)
   Genes: k141_2191_937_2 or k141_7388_5809_6891
   KEGG R02173; MetaNetX MNXR104952

2. Tyramine:oxygen oxidoreductase(deaminating)(flavin-containing), EC 1.4.3.21, 1.4.3.4, 1.4.3.9
   H2O + O2 + Tyramine → H2O2 + NH3 + 4-Hydroxyphenylacetaldehyde  (cytosol)
   Genes: k141_2191_937_2 or k141_7388_5809_6891
   KEGG R02382; MetaNetX MNXR104996

3. Aminoacetone:oxygen oxidoreductase(deaminating)(flavin-containing), EC 1.4.3.21, 1.4.3.4, 1.4.3.9
   H2O + O2 + Aminoacetone → H2O2 + NH3 + 2-Oxopropanal  (cytosol)
   Genes: k141_2191_937_2 or k141_7388_5809_6891
   KEGG R02529; MetaNetX MNXR95149

4. 4-[(1R)-2-Amino-1-hydroxyethyl]-1,2-benzenediol:oxygen oxidoreductase(deaminating)(flavin-containing), EC 1.4.3.21, 1.4.3.4, 1.4.3.9
   H2O + O2 + Arterenol → H2O2 + NH3 + 3,4-Dihydroxymandelaldehyde  (cytosol)
   Genes: k141_2191_937_2 or k141_7388_5809_6891
   KEGG R02532; MetaNetX MNXR94988

5. Phenethylamine:oxygen oxidoreductase (deaminating), EC 1.4.3.21, 1.4.3.4, 1.4.3.9
   H2O + O2 + Phenethylamine → H2O2 + NH3 + alpha-Tolualdehyde  (cytosol)
   Genes: k141_2191_937_2 or k141_7388_5809_6891
   KEGG R02613; MetaNetX MNXR102461

6. 5-Hydroxytryptamine:oxygen oxidoreductase(deaminating)(flavin-containing), EC 1.4.3.21, 1.4.3.4, 1.4.3.9
   H2O + O2 + Serotonin → H2O2 + NH3 + 5-Hydroxyindoleacetaldehyde  (cytosol)
   Genes: k141_2191_937_2 or k141_7388_5809_6891
   KEGG R02908; MetaNetX MNXR95082

7. 4-[(1R)-1-Hydroxy-2-(methylamino)ethyl]-1,2-benzenediol:oxygen oxidoreductase(deaminating)(flavin-containing), EC 1.4.3.21, 1.4.3.4, 1.4.3.9
   H2O + O2 + L-Adrenaline → H2O2 + 3,4-Dihydroxymandelaldehyde + Methanamine  (cytosol)
   Genes: k141_2191_937_2 or k141_7388_5809_6891
   KEGG R02919; MetaNetX MNXR107825

8. N-Acetylputrescine:oxygen oxidoreductase(deaminating)(flavin-containing), EC 1.4.3.21, 1.4.3.4, 1.4.3.9
   H2O + O2 + N-Acetylputrescine → H2O2 + NH3 + N4-Acetylaminobutanal  (cytosol)
   Genes: k141_2191_937_2 or k141_7388_5809_6891
   KEGG R04025; MetaNetX MNXR95900

9. 4-(2-Aminoethyl)-1,2-benzenediol:oxygen oxidoreductase(deaminating)(flavin-containing), EC 1.4.3.21, 1.4.3.4, 1.4.3.9
   H2O + O2 + Dopamine → H2O2 + NH3 + Protocatechuatealdehyde  (cytosol)
   Genes: k141_2191_937_2 or k141_7388_5809_6891
   KEGG R04300; MetaNetX MNXR94989

10. N-Methylhistamine:oxygen oxidoreductase (deaminating) (copper-containing), EC 1.4.3.21, 1.4.3.4, 1.4.3.9
   H2O + O2 + 3-Methylhistamine → H2O2 + NH3 + Methylimidazoleacetaldehyde  (cytosol)
   Genes: k141_2191_937_2 or k141_7388_5809_6891
   KEGG R04674; MetaNetX MNXR109037

11. 3-Methoxytyramine:oxygen oxidoreductase (deaminating) (copper-containing), EC 1.4.3.21, 1.4.3.4, 1.4.3.9
   H2O + O2 + 3-Methoxytyramine → H2O2 + NH3 + 3-Methoxy-4-hydroxyphenylacetaldehyde  (cytosol)
   Genes: k141_2191_937_2 or k141_7388_5809_6891
   KEGG R04890; MetaNetX MNXR94931

12. L-Normetanephrine:oxygen oxidoreductase (deaminating) (copper-containing), EC 1.4.3.21, 1.4.3.4, 1.4.3.9
   H2O + O2 + L-Normetanephrine → H2O2 + NH3 + 3-Methoxy-4-hydroxyphenylglycolaldehyde  (cytosol)
   Genes: k141_2191_937_2 or k141_7388_5809_6891
   KEGG R04893; MetaNetX MNXR109198

13. L-Metanephrine:oxygen oxidoreductase (deaminating) (flavin-containing), EC 1.4.3.21, 1.4.3.4, 1.4.3.9
   H2O + O2 + L-Metanephrine → H2O2 + Methanamine + 3-Methoxy-4-hydroxyphenylglycolaldehyde  (cytosol)
   Genes: k141_2191_937_2 or k141_7388_5809_6891
   KEGG R04894; MetaNetX MNXR109199

14. 3-Hydroxykynurenamine:oxygen oxidoreductase(deaminating)(flavin-containing), EC 1.4.3.21, 1.4.3.4, 1.4.3.9
   O2 + 3-Hydroxykynurenamine → H2O2 + NH3 + Quinoline-4,8-diol  (cytosol)
   Genes: k141_2191_937_2 or k141_7388_5809_6891
   KEGG R04907; MetaNetX MNXR94907

15. 5-Hydroxykynurenamine:oxygen oxidoreductase(deaminating)(flavin-containing), EC 1.4.3.21, 1.4.3.4, 1.4.3.9
   O2 + 5-Hydroxykynurenamine → H2O2 + NH3 + Quinoline-4,6-diol  (cytosol)
   Genes: k141_2191_937_2 or k141_7388_5809_6891

16. didemethylcitalopram:oxygen oxidoreductase(deaminating)(flavin-containing), EC 1.4.3.21, 1.4.3.4, 1.4.3.9
   H2O + O2 + Didemethylcitalopram → H2O2 + NH3 + Citalopram aldehyde  (cytosol)
   Genes: k141_2191_937_2 or k141_7388_5809_6891
   KEGG R08348; MetaNetX MNXR97217

17. Citalopram:oxygen oxidoreductase(deaminating)(flavin-containing), EC 1.4.3.21, 1.4.3.4, 1.4.3.9
   H2O + O2 + Citalopram → H2O2 + Citalopram aldehyde + (CH3)2NH  (cytosol)
   Genes: k141_2191_937_2 or k141_7388_5809_6891
   KEGG R08346; MetaNetX MNXR111897

18. Demethylcitalopram:oxygen oxidoreductase(deaminating)(flavin-containing), EC 1.4.3.21, 1.4.3.4, 1.4.3.9
   H2O + O2 + Demethylcitalopram → H2O2 + Methanamine + Citalopram aldehyde  (cytosol)
   Genes: k141_2191_937_2 or k141_7388_5809_6891
   KEGG R08347; MetaNetX MNXR111898